Fatty acid oxidation in Escherichia coli B str REL606
Subsystem of AGORA2 Escherichia coli B str REL606, a genome-scale metabolic model of Escherichia coli B str REL606, version 2.01. It holds 19 reactions and 20 genes.

- Acetyl-CoA + Butanoyl-CoA <-> 3-Oxohexanoyl-CoA + Coenzyme A in the cytosol. acetyl-CoA C-acyltransferase (butanoyl-CoA) (r) (EC 2.3.1.16), encoded by (ECB_RS11920 or ECB_RS11335 or WP_000438708.1 or ECB_RS19770 or WP_000531952.1) or (ECB_RS11920 or ECB_RS11335 or WP_000786547.1 or ECB_RS19770 or ECB_RS14235 or WP_000656029.1).
- Acetyl-CoA + Hexanoyl-CoA (n-C6:0CoA) <-> 3-Oxooctanoyl-CoA + Coenzyme A in the cytosol. acetyl-CoA C-acyltransferase (hexanoyl-CoA) (r) (EC 2.3.1.16), encoded by WP_000531952.1 or ECB_RS11335 or ECB_RS11920 or ECB_RS19770 or WP_000438708.1.
- Acetyl-CoA + Octanoyl-CoA (n-C8:0CoA) <-> 3-Oxodecanoyl-CoA + Coenzyme A in the cytosol. acetyl-CoA C-acyltransferase (octanoyl-CoA) (r) (EC 2.3.1.16), encoded by WP_000438708.1 or ECB_RS19770 or ECB_RS11920 or ECB_RS11335 or WP_000531952.1.
- Acetyl-CoA + Decanoyl-CoA (n-C10:0CoA) <-> 3-Oxododecanoyl-CoA + Coenzyme A in the cytosol. acetyl-CoA C-acyltransferase (decanoyl-CoA) (r) (EC 2.3.1.16), encoded by WP_000531952.1 or WP_000438708.1 or ECB_RS19770 or ECB_RS11920 or ECB_RS11335.
- Acetyl-CoA + Dodecanoyl-CoA (n-C12:0CoA) <-> 3-Oxotetradecanoyl-CoA + Coenzyme A in the cytosol. acetyl-CoA C-acyltransferase (dodecanoyl-CoA) (r) (EC 2.3.1.16), encoded by WP_000438708.1 or ECB_RS19770 or ECB_RS11920 or ECB_RS11335 or WP_000531952.1.
- Acetyl-CoA + Tetradecanoyl-CoA (n-C14:0CoA) <-> 3-oxopalmitoyl-CoA(4-) + Coenzyme A in the cytosol. acetyl-CoA C-acyltransferase (tetradecanoyl-CoA) (r) (EC 2.3.1.16), encoded by WP_000531952.1 or WP_000438708.1 or ECB_RS19770 or ECB_RS11920 or ECB_RS11335.
- Water + O-Acylcarnitine <-> R total + L-Carnitine + proton in the cytosol. O-Acylcarnitine acylhydrolase, encoded by ECB_RS03835 or WP_000815435.1.
- cis,cis-11,14-eicosadienoyl-CoA + Water -> Coenzyme A + Cis,Cis-11,14-Eicosadienoic Acid + proton in the cytosol. Acylcoa Hydrolase, Cis, Cis-11, 14-Eicosadienoyl Coenzyme A, encoded by ECB_RS01630 or ECB_RS10985.
- (13Z,16Z)-Docosadi-13,16-enoyl-CoA + Water <-> Coenzyme A + 13,16-Docosadienoic acid + 2 proton in the cytosol. (13Z,16Z)-Docosadi-13,16-enoyl-CoA hydrolase, encoded by ECB_RS10985 or ECB_RS01630.
- Water + Octanoyl-ACP (n-C8:0ACP) -> acyl carrier protein + proton + octanoate (n-C8:0) in the cytosol. fatty-acyl-ACP hydrolase (EC 3.1.2.21), encoded by ECB_RS10985 or ECB_RS01630.
- acyl carrier protein + Acetyl-CoA <-> Acetyl-ACP + Coenzyme A in the cytosol. Acetyl Coenzyme A Acp Transacylase (EC 2.3.1.38), encoded by ECB_RS05770 and ECB_RS05790.
- Decanoyl-ACP (n-C10:0ACP) + Water <-> acyl carrier protein + caprate + proton in the cytosol. fatty-acyl-ACP hydrolase, encoded by ECB_RS01630 or ECB_RS10985.
- acyl carrier protein + Malonyl-CoA <-> Coenzyme A + Malonyl-[acyl-carrier protein] in the cytosol. Malonyl Coenzyme A-Acp Transacylase (EC 2.3.1.85), encoded by ECB_RS05775.
- (S)-3-Hydroxyacyl-CoA + Nicotinamide adenine dinucleotide <-> 3-Oxoacyl-CoA + proton + Nicotinamide adenine dinucleotide - reduced in the cytosol. (3S)-3-Hydroxyacyl-CoA:NAD+ oxidoreductase, encoded by ECB_RS11915 or ECB_RS19775.
- clupanodonyl CoA + Water -> clupanodonic acid + Coenzyme A + proton in the cytosol. Palmitoyl Coenzyme A Hydrolase (EC 3.1.2.2), encoded by ECB_RS01630 or ECB_RS10985.
- 11Z,14Z,17Z-Eicosatrienoyl Coenzyme A + Water -> 11,14,17-Eicosatrienoic acid + Coenzyme A + proton in the cytosol. Palmitoyl Coenzyme A Hydrolase (EC 3.1.2.2), encoded by ECB_RS01630 or ECB_RS10985.
- adrenyl coenzyme A + Water -> adrenic acid + Coenzyme A + proton in the cytosol. Palmitoyl Coenzyme A Hydrolase (EC 3.1.2.2), encoded by ECB_RS01630 or ECB_RS10985.
- O2 + Palmitoyl-CoA (n-C16:0CoA) + All-trans-Retinol -> Retinyl Palmitate + Coenzyme A + Water in the cytosol. Palmitoyl-CoA:retinol O-acyltransferase, encoded by WP_000086722.1 or ECB_RS11700.
- Water + leukotriene C4(2-) <-> L-glutamate + Leukotriene D4 in the cytosol. (5-Glutamyl)-Peptide:Amino-Acid 5-Glutamyltransferase Arachidonic Acid Metabolism (EC 3.4.19.14), encoded by WP_000513775.1.

Genes: ECB_RS11920, ECB_RS11335, WP_000438708.1, ECB_RS19770, WP_000531952.1, WP_000786547.1, ECB_RS14235, WP_000656029.1, ECB_RS03835, WP_000815435.1, ECB_RS05770, ECB_RS05790, ECB_RS01630, ECB_RS10985, ECB_RS11915, ECB_RS19775, ECB_RS05775, WP_000086722.1, ECB_RS11700, WP_000513775.1